AGORA 1.03 Streptococcus agalactiae A909: Cell wall biosynthesis
Organism: Streptococcus agalactiae A909
59 reactions and 22 genes.

reaction | equation | compartment | EC | gene rule | PMID
CDPEAS: R07384 | CMP + 2 proton + Plasmenylethanolamine <-> 1-Alkenyl-2-acylglycerol + CDP-ethanolamine(1-) | cytosol | - | g.352.peg.1595 | -
CDPGLYCGPT: CDP-glycerol polyglycerophosphate glycerophosphotransferase | N-Acetyl-beta-D-mannosaminyl-1,4-N-acetyl-D- glucosaminyldiphosphoundecaprenol + 45 CDPglycerol <-> 45 CMP + 45 proton + Prenol-45n teichoic acid | cytosol | - | unknown gene | -
ALAPGPL: D-alanine-polyphosphoribitol ligase | 45 D-alanine + 45 ATP + Prenol-45n teichoic acid -> 45 AMP + 45 Water + 45 Diphosphate + Prenol-45n teichoic acid-alanine substituted | cytosol | - | g.352.peg.401 and g.352.peg.842 and g.352.peg.786 and g.352.peg.588 | -
TECAAE: Teichoic acid D-alanine substituted export | Peptidoglycan polymer (n-1 subunits) + Prenol-45n teichoic acid-alanine substituted <-> glycerol teichoic acid (n=45), linked, D-ala substituted + Undecaprenyl phosphate | cytosol | - | unknown gene | -
ACGAMT: UDP-N-acetylglucosamine:undecaprenylphosphate N-acetylglucosamine -1-phosphate transferase | UDP-N-acetyl-alpha-D-glucosamine(2-) + Undecaprenyl phosphate -> UMP + Undecaprenyl diphospho N-acetyl-glucosamine | cytosol | - | g.352.peg.251 | -
TECA4S: Minor teichoic acid synthesis (n=30) | Water + 30 UDP-N-acetyl-D-galactosamine(2-) + 30 UDPglucose <-> minor teichoic acid (acetylgalactosamine glucose phosphate, n=30) + 30 UDP + 30 UMP | cytosol | - | unknown gene | -
PAPPT2: phospho-N-acetylmuramoyl-pentapeptide-transferase (gamma-glutamate) | UDP-N-acetylmuramoyl-L-alanyl-gamma-D-glutamyl-L-lysyl-D-alanyl-D-alanine + Undecaprenyl phosphate -> Undecaprenyl-diphospho-N-acetylmuramoyl-L-alanyl-gamma-D-glutamyl-L-lysyl-D-alanyl-D-alanine + UMP | cytosol | 2.7.8.13 | g.352.peg.1595 | -
UAGPT2: UDP-N-acetylglucosamine-N-acetylmuramyl-(pentapeptide)pyrophosphoryl-undecaprenol N-acetylglucosamine transferase | Undecaprenyl-diphospho-N-acetylmuramoyl-L-alanyl-gamma-D-glutamyl-L-lysyl-D-alanyl-D-alanine + UDP-N-acetyl-alpha-D-glucosamine(2-) -> proton + Undecaprenyl-diphospho-N-acetylmuramoyl-(N-acetylglucosamine)-L-alanyl-gamma-D-glutamyl-L-lysyl-D-alanyl-D-alanine + UDP | cytosol | 2.4.1.227 | g.352.peg.1072 | -
GLNSP2: glutamine synthetase (uaaGgla) | ATP + Ammonium + Undecaprenyl-diphospho-N-acetylmuramoyl-(N-acetylglucosamine)-L-alanyl-gamma-D-glutamyl-L-lysyl-D-alanyl-D-alanine -> ADP + proton + hydrogenphosphate + Undecaprenyl-diphospho-N-acetylmuramoyl-(N-acetylglucosamine)-L-alanyl-D-isoglutaminyl-L-lysyl-D-alanyl-D-alanine | cytosol | 6.3.1.2, 6.3.5.- | g.352.peg.52 | -
PAPPT3: phospho-N-acetylmuramoyl-pentapeptide-transferase (meso-2,6-diaminopimelate) | Undecaprenyl phosphate + UDP-N-acetylmuramoyl-L-alanyl-D-glutamyl-meso-2,6-diaminopimeloyl-D-alanyl-D-alanine -> Undecaprenyl-diphospho-N-acetylmuramoyl-L-alanyl-D-glutamyl-meso-2,6-diaminopimeloyl-D-alanyl-D-alanine + UMP | cytosol | 2.7.8.13 | g.352.peg.1595 | -
UAGPT3: UDP-N-acetylglucosamine-N-acetylmuramyl-(pentapeptide)pyrophosphoryl-undecaprenol N-acetylglucosamine transferase | UDP-N-acetyl-alpha-D-glucosamine(2-) + Undecaprenyl-diphospho-N-acetylmuramoyl-L-alanyl-D-glutamyl-meso-2,6-diaminopimeloyl-D-alanyl-D-alanine -> proton + Undecaprenyl-diphospho-N-acetylmuramoyl-(N-acetylglucosamine)-L-ala-D-glu-meso-2,6-diaminopimeloyl-D-ala-D-ala + UDP | cytosol | 2.4.1.227 | g.352.peg.1072 | -
GLNSP3: glutamine synthetase (uaagmda) | ATP + Ammonium + Undecaprenyl-diphospho-N-acetylmuramoyl-(N-acetylglucosamine)-L-ala-D-glu-meso-2,6-diaminopimeloyl-D-ala-D-ala -> ADP + proton + hydrogenphosphate + Undecaprenyl-diphospho-N-acetylmuramoyl-(N-acetylglucosamine)-L-alanyl-D-glutaminyl-meso-2,6-diaminopimeloyl-D-alanyl-D-alanine | cytosol | 6.3.1.2 | g.352.peg.52 | -
PEPGLY: Peptidoglycan subunit synthesis | Peptidoglycan polymer (n-1 subunits) + proton + Undecaprenyl-diphospho-N-acetylmuramoyl-(N-acetylglucosamine)-L-ala-D-glu-meso-2,6-diaminopimeloyl-D-ala-D-ala -> Peptidoglycan polymer (n subunits) + carbon dioxide + Undecaprenyl diphosphate | cytosol | - | g.352.peg.1417 or g.352.peg.1838 or g.352.peg.769 | -
UDCPDP: undecaprenyl-diphosphatase | Water + Undecaprenyl diphosphate -> proton + hydrogenphosphate + Undecaprenyl phosphate | cytosol | - | g.352.peg.533 | -
TECAGE: Teichoic acid glucose substituted export | Peptidoglycan polymer (n-1 subunits) + Prenol-45n teichoic acid-glucose substituted <-> glycerol teichoic acid (n=45), linked, glucose substituted + Undecaprenyl phosphate | cytosol | - | unknown gene | -
TECAUE: Teichoic acid unsubstituted export | Peptidoglycan polymer (n-1 subunits) + Prenol-45n teichoic acid <-> glycerol teichoic acid (n=45), linked, unsubstituted + Undecaprenyl phosphate | cytosol | - | unknown gene | -
PGPGT: Polyglycerol-phosphate alpha-glucosyltransferase | Prenol-45n teichoic acid + 45 UDPglucose <-> 45 proton + Prenol-45n teichoic acid-glucose substituted + 45 UDP | cytosol | - | unknown gene | -
ETHAAL: Ethanolamine ammonia-lyase | Ethanolamine -> acetaldehyde + Ammonium | cytosol | 4.3.1.7 | g.352.peg.1196 | -
G1PACT: glucosamine-1-phosphate N-acetyltransferase | Acetyl-CoA + D-Glucosamine 1-phosphate -> N-Acetyl-D-glucosamine 1-phosphate + Coenzyme A + proton | cytosol | 2.3.1.157, 2.3.1.4 | 205921.3.peg.1836 | -
GLNSP1: glutamine synthetase (uaaAgld) | ATP + Ammonium + Undecaprenyl-diphospho-N-acetylmuramoyl-(N-acetylglucosamine)-L-alanyl-D-glutamyl-L-lysyl-D-alanyl-D-alanine -> ADP + proton + hydrogenphosphate + Undecaprenyl-diphospho-N-acetylmuramoyl-(N-acetylglucosamine)-L-alanyl-D-glutaminyl-L-lysyl-D-alanyl-D-alanine | cytosol | 6.3.1.2 | g.352.peg.52 | -
HDG3PACT: Hexadecanoyl(palmitoyl)-glycerol-3-phosphate O-acyltransferase | Glycerol 3-phosphate + fa6coa,Iso-C16:0 CoA Isohexadecanoyl-CoA <-> 1-hexadecanoyl-sn-glycerol 3-phosphate + Coenzyme A | cytosol | - | g.352.peg.1859 and g.352.peg.637 | -
IHDUDPMG: isoheptadecanoyl-UDP-glucosyltransferase (monoglucosyl) | 1,2-Diisoheptadecanoyl-sn-glycerol + UDPglucose <-> proton + Monoglucosyl-1,2 diisoheptadecanoylglycerol + UDP | cytosol | - | unknown gene | -
IHDUDPG: isoheptadecanoyl-UDP-glucosyltransferase (diglucosyl) | Monoglucosyl-1,2 diisoheptadecanoylglycerol + UDPglucose <-> Diglucosyl-1,2 diisoheptadecanoylglycerol + proton + UDP | cytosol | - | unknown gene | -
TECA1SI17: isoheptadecanoyl-lipoteichoic acid synthesis (n=24), linked, unsubstituted | 24 CDPglycerol + Diglucosyl-1,2 diisoheptadecanoylglycerol <-> 24 CMP + 24 proton + Isoheptadecanoyllipoteichoic acid (n=24), linked, unsubstituted | cytosol | - | unknown gene | -
TECA2SI17: Isoheptadecanoyl-lipoteichoic acid synthesis n=24 linked glucose substituted | Isoheptadecanoyllipoteichoic acid (n=24), linked, unsubstituted + 24 UDPglucose <-> 24 proton + Isoheptadecanoyllipoteichoic acid (n=24), linked, glucose substituted + 24 UDP | cytosol | - | unknown gene | -
TECA3SI17: Isoheptadecanoyl-lipoteichoic acid synthesis n=24 unlinked D-alanine substituted | 24 D-alanine + 24 ATP + Isoheptadecanoyllipoteichoic acid (n=24), linked, unsubstituted -> 24 AMP + 24 Water + Isoheptadecanoyllipoteichoic acid (n=24), linked, D-alanine substituted + 24 Diphosphate | cytosol | - | g.352.peg.588 | -
TECA5SI17: isoheptadecanoyl-lipoteichoic acid synthesis (n=24), linked, N-acetylglucosamine substituted | Isoheptadecanoyllipoteichoic acid (n=24), linked, unsubstituted + 24 UDP-N-acetyl-alpha-D-glucosamine(2-) <-> 24 proton + Isoheptadecanoyllipoteichoic acid (n=24), linked, N-acetyl-D-glucosamine + 24 UDP | cytosol | - | g.352.peg.251 | -
PGAMT: phosphoglucosamine mutase | D-Glucosamine 1-phosphate <-> D-Glucosamine 6-phosphate | cytosol | 5.4.2.10 | 205921.3.peg.906 | -
SGAT: Stearoyl-glycerol-3-phosphate O-acyltransferase | Glycerol 3-phosphate + Stearoyl-CoA (n-C18:0CoA) -> 1-octadecanoyl-sn-glycerol 3-phosphate + Coenzyme A | cytosol | - | g.352.peg.637 and g.352.peg.1859 | -
SUDPMGT: Stearoyl-UDP-glucosyltransferase monoglucosyl | 1,2-Diacyl-sn-glycerol (dioctadecanoyl, n-C18:0) + UDPglucose -> proton + Monoglucosyl-1,2 distearoylglycerol + UDP | cytosol | - | unknown gene | -
SUDPDGT: Stearoyl-UDP-glucosyltransferase diglucosyl | Monoglucosyl-1,2 distearoylglycerol + UDPglucose -> Diglucosyl-1,2 distearoylglycerol + proton + UDP | cytosol | - | unknown gene | -
TECA1S180: stearoyl-lipoteichoic acid synthesis (n=24), linked, unsubstituted | 24 CDPglycerol + Diglucosyl-1,2 distearoylglycerol <-> 24 CMP + 24 proton + Stearoyllipoteichoic acid (n=24), linked, unsubstituted | cytosol | - | unknown gene | -
TECA2S180: Stearoyl-lipoteichoic acsd synthesis n=24 linked glucose substituted | Stearoyllipoteichoic acid (n=24), linked, unsubstituted + 24 UDPglucose <-> 24 proton + Stearoyllipoteichoic acid (n=24), linked, glucose substituted + 24 UDP | cytosol | - | unknown gene | -
TECA3S180: Stearoyl-lipoteichoic acid synthesis n=24 unlinked D-alanine substituted | 24 D-alanine + 24 ATP + Stearoyllipoteichoic acid (n=24), linked, unsubstituted -> 24 AMP + 24 Water + 24 Diphosphate + Stearoyllipoteichoic acid (n=24), linked, D-alanine substituted | cytosol | - | g.352.peg.588 | -
TECA5S180: stearoyl-lipoteichoic acid synthesis (n=24), linked, N-acetylglucosamine substituted | Stearoyllipoteichoic acid (n=24), linked, unsubstituted + 24 UDP-N-acetyl-alpha-D-glucosamine(2-) <-> 24 proton + Stearoyllipoteichoic acid (n=24), linked, N-acetyl-D-glucosamine + 24 UDP | cytosol | - | g.352.peg.251 | -
TDG3PACT: Tetradecanoyl-CoA(myristoyl)-glycerol-3-phosphate O-acyltransferase | Glycerol 3-phosphate + Tetradecanoyl-CoA (n-C14:0CoA) <-> 1-tetradecanoyl-sn-glycerol 3-phosphate + Coenzyme A | cytosol | - | g.352.peg.637 and g.352.peg.1859 | -
TDPDRE: DTDP-4-Dehydrorhamnose 3, 5-Epimerase | dTDP-4-dehydro-6-deoxy-alpha-D-glucose(2-) -> dTDP-4-dehydro-6-deoxy-L-mannose(2-) | cytosol | 5.1.3.13 | g.352.peg.473 | -
TECA1SAI17: anteisoheptadecanoyl-lipoteichoic acid synthesis (n=24), linked, unsubstituted | 24 CDPglycerol + Diglucosyl-1,2 dianteisoheptadecanoylglycerol <-> Anteisoheptadecanoyllipoteichoic acid (n=24), linked, unsubstituted + 24 CMP + 24 proton | cytosol | - | unknown gene | -
TECA2SAI17: Anteisoheptadecanoyl-lipoteichoic acid synthesis n=24 linked glucose substituted | Anteisoheptadecanoyllipoteichoic acid (n=24), linked, unsubstituted + 24 UDPglucose <-> Anteisoheptadecanoyllipoteichoic acid (n=24), linked, glucose substituted + 24 proton + 24 UDP | cytosol | - | unknown gene | -
TECA3SAI17: Anteisoheptadecanoyl-lipoteichoic acid synthesis n=24 unlinked D-alanine substituted | Anteisoheptadecanoyllipoteichoic acid (n=24), linked, unsubstituted + 24 D-alanine + 24 ATP -> Anteisoheptadecanoyllipoteichoic acid (n=24), linked, D-alanine substituted + 24 AMP + 24 Water + 24 Diphosphate | cytosol | - | g.352.peg.588 | -
TECA5SAI17: anteisoheptadecanoyl-lipoteichoic acid synthesis (n=24), linked, N-acetylglucosamine substituted | Anteisoheptadecanoyllipoteichoic acid (n=24), linked, unsubstituted + 24 UDP-N-acetyl-alpha-D-glucosamine(2-) <-> Anteisoheptadecanoyllipoteichoic acid (n=24), linked, N-acetyl-D-glucosamine + 24 proton + 24 UDP | cytosol | - | g.352.peg.251 | -
TECA3S140: Myristoyl-lipoteichoic acid synthesis n=24 unlinked D-alanine substituted | 24 D-alanine + 24 ATP + Myristoyllipoteichoic acid (n=24), linked, unsubstituted -> 24 AMP + 24 Water + Myristoyllipoteichoic acid (n=24), linked, D-alanine substituted + 24 Diphosphate | cytosol | - | g.352.peg.588 | -
TECA3S160: Palmitoyl-lipoteichoic acid synthesis n=24 unlinked D-alanine substituted | 24 D-alanine + 24 ATP + Palmitoyllipoteichoic acid (n=24), linked, unsubstituted -> 24 AMP + 24 Water + Palmitoyllipoteichoic acid (n=24), linked, D-alanine substituted + 24 Diphosphate | cytosol | - | g.352.peg.588 | -
TECA3SAI15: Anteisopentadecanoyl-lipoteichoic acid synthesis n=24 unlinked D-alanine substituted | Anteisopentadecanoyllipoteichoic acid (n=24), linked, unsubstituted + 24 D-alanine + 24 ATP -> Anteisopentadecanoyllipoteichoic acid (n=24), linked, D-alanine substituted + 24 AMP + 24 Water + 24 Diphosphate | cytosol | - | g.352.peg.588 | -
TECA3SI14: Isotetradecanoyl-lipoteichoic acid synthesis n=24 unlinked D-alanine substituted | 24 D-alanine + 24 ATP + Isotetradecanoyllipoteichoic acid (n=24), linked, unsubstituted -> 24 AMP + 24 Water + Isotetradecanoyllipoteichoic acid (n=24), linked, D-alanine substituted + 24 Diphosphate | cytosol | - | g.352.peg.588 | -
TECA3SI15: Isopentadecanoyl-lipoteichoic acid synthesis n=24 unlinked D-alanine substituted | 24 D-alanine + 24 ATP + Isopentadecanoyllipoteichoic acid (n=24), linked, unsubstituted -> 24 AMP + 24 Water + Isopentadecanoyllipoteichoic acid (n=24), linked, D-alanine substituted + 24 Diphosphate | cytosol | - | g.352.peg.588 | -
TECA3SI16: Isohexadecanoyl-lipoteichoic acid synthesis n=24 unlinked D-alanine substituted | 24 D-alanine + 24 ATP + Isohexadecanoyllipoteichoic acid (n=24), linked, unsubstituted -> 24 AMP + 24 Water + Isohexadecanoyllipoteichoic acid (n=24), linked, D-alanine substituted + 24 Diphosphate | cytosol | - | g.352.peg.588 | -
TECA5S140: myristoyl-lipoteichoic acid synthesis (n=24), linked, N-acetylglucosamine substituted | Myristoyllipoteichoic acid (n=24), linked, unsubstituted + 24 UDP-N-acetyl-alpha-D-glucosamine(2-) <-> 24 proton + Myristoyllipoteichoic acid (n=24), linked, N-acetyl-D-glucosamine + 24 UDP | cytosol | - | g.352.peg.251 | -
TECA5S160: palmitoyl-lipoteichoic acid synthesis (n=24), linked, N-acetylglucosamine substituted | Palmitoyllipoteichoic acid (n=24), linked, unsubstituted + 24 UDP-N-acetyl-alpha-D-glucosamine(2-) <-> 24 proton + Palmitoyllipoteichoic acid (n=24), linked, N-acetyl-D-glucosamine + 24 UDP | cytosol | - | g.352.peg.251 | -
TECA5SAI15: anteisopentadecanoyl-lipoteichoic acid synthesis (n=24), linked, N-acetylglucosamine substituted | Anteisopentadecanoyllipoteichoic acid (n=24), linked, unsubstituted + 24 UDP-N-acetyl-alpha-D-glucosamine(2-) <-> Anteisopentadecanoyllipoteichoic acid (n=24), linked, N-acetyl-D-glucosamine + 24 proton + 24 UDP | cytosol | - | g.352.peg.251 | -
TECA5SI14: isotetradecanoyl-lipoteichoic acid synthesis (n=24), linked, N-acetylglucosamine substituted | Isotetradecanoyllipoteichoic acid (n=24), linked, unsubstituted + 24 UDP-N-acetyl-alpha-D-glucosamine(2-) <-> 24 proton + Isotetradecanoyllipoteichoic acid (n=24), linked, N-acetyl-D-glucosamine + 24 UDP | cytosol | - | g.352.peg.251 | -
TECA5SI15: isopentadecanoyl-lipoteichoic acid synthesis (n=24), linked, N-acetylglucosamine substituted | Isopentadecanoyllipoteichoic acid (n=24), linked, unsubstituted + 24 UDP-N-acetyl-alpha-D-glucosamine(2-) <-> 24 proton + Isopentadecanoyllipoteichoic acid (n=24), linked, N-acetyl-D-glucosamine + 24 UDP | cytosol | - | g.352.peg.251 | -
TECA5SI16: isohexadecanoyl-lipoteichoic acid synthesis (n=24), linked, N-acetylglucosamine substituted | Isohexadecanoyllipoteichoic acid (n=24), linked, unsubstituted + 24 UDP-N-acetyl-alpha-D-glucosamine(2-) <-> 24 proton + Isohexadecanoyllipoteichoic acid (n=24), linked, N-acetyl-D-glucosamine + 24 UDP | cytosol | - | g.352.peg.251 | -
UAPGR: UDP-N-acetylenolpyruvoylglucosamine reductase | proton + Nicotinamide adenine dinucleotide phosphate - reduced + UDP-N-acetyl-3-O-(1-carboxyvinyl)-D-glucosamine -> Nicotinamide adenine dinucleotide phosphate + UDP-N-acetylmuramate | cytosol | 1.3.1.98 | g.352.peg.371 | -
UAMAS: UDP-N-acetylmuramoyl-L-alanine synthetase | L-alanine + ATP + UDP-N-acetylmuramate -> ADP + proton + hydrogenphosphate + UDP-N-acetylmuramoyl-L-alanine | cytosol | 6.3.2.8 | g.352.peg.723 | -
UAMAGS: UDP-N-acetylmuramoyl-L-alanyl-D-glutamate synthetase | ATP + D-Glutamate + UDP-N-acetylmuramoyl-L-alanine -> ADP + proton + hydrogenphosphate + UDP-N-acetylmuramoyl-L-alanyl-D-glutamate | cytosol | 6.3.2.9 | g.352.peg.1465 | -
UAAGDS: UDP-N-acetylmuramoyl-L-alanyl-D-glutamyl-meso-2,6-diaminopimelate synthetase | meso-2,6-Diaminoheptanedioate + ATP + UDP-N-acetylmuramoyl-L-alanyl-D-glutamate -> ADP + proton + hydrogenphosphate + UDP-N-acetylmuramoyl-L-alanyl-D-gamma-glutamyl-meso-2,6-diaminopimelate | cytosol | 6.3.2.13 | unknown gene | -
UGMDDS: UDP-N-acetylmuramoyl-L-alanyl-D-glutamyl-meso-2,6-diaminopimeloyl-D-alanyl-D-alanine synthetase | D-Alanyl-D-alanine + ATP + UDP-N-acetylmuramoyl-L-alanyl-D-gamma-glutamyl-meso-2,6-diaminopimelate -> ADP + proton + hydrogenphosphate + UDP-N-acetylmuramoyl-L-alanyl-D-glutamyl-meso-2,6-diaminopimeloyl-D-alanyl-D-alanine | cytosol | 6.3.2.10 | unknown gene | -
UDCPDPS: Undecaprenyl diphosphate synthase | Farnesyl diphosphate + 8 Isopentenyl diphosphate -> 8 Diphosphate + Undecaprenyl diphosphate | cytosol | 2.5.1, 2.5.1.31, 2.5.1. | g.352.peg.353 | -